Riboflavin metabolism in Homo sapiens
Subsystem of ecModel (SysBioChalmers/EnzymeConstrained_humanModels), a genome-scale metabolic model of Homo sapiens. It holds 5 reactions and 13 genes.
The model file names no subsystems; reactions are grouped by the subsystem or pathway that their identifiers have in BiGG, VMH, KEGG or MetaCyc, so a group may be only a fragment of its pathway.

- ATP [cytosol] + riboflavin [cytosol] + 0.00277778 prot_Q969G6 [extracellular] → ADP [cytosol] + FMN [cytosol]. (No1), encoded by RFK.
- FMN + H2O → pmet_HMR_6507 in the cytosol. (arm), encoded by ACP3 or ACP5 or ACP4 or ACP1 or PXYLP1 or ACP6 or ACP7.
- ATP + FMN → pmet_HMR_6508 in the cytosol. (arm), encoded by FLAD1 or LENEP.
- FAD + H2O → pmet_HMR_6509 in the cytosol. (arm), encoded by ENPP3 or ENPP1.
- FAD [cytosol] + H+ [cytosol] + NADPH [cytosol] + 0.000925926 prot_P30043 [extracellular] → FADH2 [cytosol] + NADP+ [cytosol]. (No1), encoded by BLVRB.